Pathway: Sulfoquinovose metabolism - Rhodococcoides fascians PBTS 2
KEGG pathway rhs00566
Organism: Rhodococcoides fascians PBTS 2 (Prokaryotes > Bacteria > Actinomycetota > Rhodococcoides)
Derived from the reference map by orthology, which does not show that the pathway is active here.

Sulfoquinovose degradation, sulfoglycolytic Embden-Meyerhof pathway, beta-sulfoquinovose => (S)-DHPS (module M01049, partly present):
(1) 6-Sulfo-beta-D-quinovose <=> 6-Deoxy-6-sulfo-D-fructose (R10765, EC 5.3.1.31). Catalysed by sulfoquinovose isomerase: yihS (A3Q41_00930).
(2) 6-Deoxy-6-sulfo-D-fructose => 6-Deoxy-6-sulfo-D-fructose 1-phosphate. ATP + 6-Deoxy-6-sulfo-D-fructose <=> ADP + 6-Deoxy-6-sulfo-D-fructose 1-phosphate (R10970, EC 2.7.1.184). Catalysed by sulfofructose kinase: yihV_1 (A3Q41_02029).
(3) 6-Deoxy-6-sulfo-D-fructose 1-phosphate => (2S)-3-Sulfolactaldehyde. 6-Deoxy-6-sulfo-D-fructose 1-phosphate <=> Glycerone phosphate + (2S)-3-Sulfolactaldehyde (R10760, EC 4.1.2.57). Catalysed by sulfofructosephosphate aldolase: lacD2 (A3Q41_04729).
(4) (2S)-3-Sulfolactaldehyde => (2S)-2,3-Dihydroxypropane-1-sulfonate. Reaction R10719. No gene is listed for this step.
